One subsystem of AGORA2 Escherichia coli BCE001 MS16, a genome-scale metabolic model of Escherichia coli BCE001 MS16, version 2.01: 1158 reactions (part 3 of 6).

- crotonobetaine [extracellular space] <-> crotonobetaine [periplasm]. crotonobetaine diffusion extracellular to periplasm, no gene assigned.
- crotonobetaine [cytosol] -> crotonobetaine [periplasm]. Crotonobetaine transport, periplasmatic, no gene assigned.
- Cu2+ [extracellular space] <-> Cu2+ [periplasm]. Cu2+ diffusion extracellular to periplasm, no gene assigned.
- ATP [cytosol] + Cu2+ [periplasm] + H2O [cytosol] -> ADP [cytosol] + Cu2+ [cytosol] + H+ [cytosol] + phosphate [cytosol]. Copper transport via ABC system, periplasmatic, no gene assigned.
- ATP [cytosol] + Cu2+ [cytosol] + H2O [cytosol] -> ADP [cytosol] + Cu2+ [periplasm] + H+ [cytosol] + phosphate [cytosol]. Copper export via ATPase, periplasmatic, no gene assigned.
- cerivastatin-M1-glucuronide [extracellular space] <-> cerivastatin-M1-glucuronide [periplasm]. cerivastatin-M1-glucuronide diffusion extracellular to periplasm, no gene assigned.
- cerivastatin-M1-glucuronide [periplasm] + H+ [periplasm] -> cerivastatin-M1-glucuronide [cytosol] + H+ [cytosol]. Glucuronate transport in via proton symport cerivastatin-M1-glucuronide, periplasmatic, no gene assigned.
- cerivastatin-M23-glucuronide [extracellular space] <-> cerivastatin-M23-glucuronide [periplasm]. cerivastatin-M23-glucuronide diffusion extracellular to periplasm, no gene assigned.
- cerivastatin-M23-glucuronide [periplasm] + H+ [periplasm] -> cerivastatin-M23-glucuronide [cytosol] + H+ [cytosol]. Glucuronate transport in via proton symport cerivastatin-M23-glucuronide, periplasmatic, no gene assigned.
- Cyanate [extracellular space] <-> Cyanate [periplasm]. Cyanate diffusion extracellular to periplasm, no gene assigned.
- Cyanate [periplasm] + H+ [periplasm] -> Cyanate [cytosol] + H+ [cytosol]. Cyanate transport via proton symport, periplasmatic, no gene assigned.
- Cytidine [extracellular space] <-> Cytidine [periplasm]. Cytidine diffusion extracellular to periplasm, no gene assigned.
- Cytidine [periplasm] + H+ [periplasm] -> Cytidine [cytosol] + H+ [cytosol]. cytidine transport in via proton symport, periplasmatic, no gene assigned.
- Cytidine [periplasm] + Sodium [periplasm] -> Cytidine [cytosol] + Sodium [cytosol]. Cytidine Transport in via Sodium Symport, periplasmatic, no gene assigned.
- Clonazepam [extracellular space] <-> Clonazepam [periplasm]. Clonazepam diffusion extracellular to periplasm, no gene assigned.
- Deaminated Amiodarone Glucuronide (M14) [extracellular space] <-> Deaminated Amiodarone Glucuronide (M14) [periplasm]. Deaminated Amiodarone Glucuronide (M14) diffusion extracellular to periplasm, no gene assigned.
- Deaminated Amiodarone Glucuronide (M14) [periplasm] + H+ [periplasm] -> Deaminated Amiodarone Glucuronide (M14) [cytosol] + H+ [cytosol]. Glucuronate transport in via proton symport Deaminated Amiodarone Glucuronide (M14), periplasmatic, no gene assigned.
- Deaminated Amiodarone (M5) [cytosol] -> Deaminated Amiodarone (M5) [periplasm]. beta-glucuronidase reaction product export Deaminated Amiodarone (M5), periplasmatic, no gene assigned.
- Deaminated Amiodarone (M5) [extracellular space] <-> Deaminated Amiodarone (M5) [periplasm]. Deaminated Amiodarone (M5) diffusion extracellular to periplasm, no gene assigned.
- 2-deoxyadenosine [extracellular space] <-> 2-deoxyadenosine [periplasm]. 2-deoxyadenosine diffusion extracellular to periplasm, no gene assigned.
- 2-deoxyadenosine [periplasm] + H+ [periplasm] <-> 2-deoxyadenosine [cytosol] + H+ [cytosol]. deoxyadenosine transport in via proton symport reversible, periplasmatic, no gene assigned.
- Diclofenac Acyl Glucuronide [extracellular space] <-> Diclofenac Acyl Glucuronide [periplasm]. Diclofenac Acyl Glucuronide diffusion extracellular to periplasm, no gene assigned.
- Diclofenac Acyl Glucuronide [periplasm] + H+ [periplasm] -> Diclofenac Acyl Glucuronide [cytosol] + H+ [cytosol]. Glucuronate transport in via proton symport Diclofenac Acyl Glucuronide, periplasmatic, no gene assigned.
- Diclofenac [cytosol] -> Diclofenac [periplasm]. beta-glucuronidase reaction product export Diclofenac, periplasmatic, no gene assigned.
- Diclofenac [extracellular space] <-> Diclofenac [periplasm]. Diclofenac diffusion extracellular to periplasm, no gene assigned.
- deoxycholic acid [extracellular space] <-> deoxycholic acid [periplasm]. deoxycholic acid diffusion extracellular to periplasm, no gene assigned.
- Deoxycytidine [extracellular space] <-> Deoxycytidine [periplasm]. Deoxycytidine diffusion extracellular to periplasm, no gene assigned.
- Deoxycytidine [periplasm] + H+ [periplasm] <-> Deoxycytidine [cytosol] + H+ [cytosol]. deoxycytidine transport in via proton symport reversible, periplasmatic, no gene assigned.
- Di-N-Desethylamiodarone Glucuronide Conjugate (DDEA_Glc) [extracellular space] <-> Di-N-Desethylamiodarone Glucuronide Conjugate (DDEA_Glc) [periplasm]. Di-N-Desethylamiodarone Glucuronide Conjugate (DDEA_Glc)  diffusion extracellular to periplasm, no gene assigned.
- Di-N-Desethylamiodarone Glucuronide Conjugate (DDEA_Glc) [periplasm] + H+ [periplasm] -> Di-N-Desethylamiodarone Glucuronide Conjugate (DDEA_Glc) [cytosol] + H+ [cytosol]. Glucuronate transport in via proton symport Di-N-Desethylamiodarone Glucuronide Conjugate (DDEA_Glc), periplasmatic, no gene assigned.
- Di-N-Desethylamiodarone (DDEA) [cytosol] -> Di-N-Desethylamiodarone (DDEA) [periplasm]. beta-glucuronidase reaction product export Di-N-Desethylamiodarone (DDEA), periplasmatic, no gene assigned.
- Di-N-Desethylamiodarone (DDEA) [extracellular space] <-> Di-N-Desethylamiodarone (DDEA) [periplasm]. Di-N-Desethylamiodarone (DDEA)  diffusion extracellular to periplasm, no gene assigned.
- Desmethylastemozole Glucuronide [extracellular space] <-> Desmethylastemozole Glucuronide [periplasm]. Desmethylastemozole Glucuronide diffusion extracellular to periplasm, no gene assigned.
- Desmethylastemozole Glucuronide [periplasm] + H+ [periplasm] -> Desmethylastemozole Glucuronide [cytosol] + H+ [cytosol]. Glucuronate transport in via proton symport Desmethylastemozole Glucuronide, periplasmatic, no gene assigned.
- Desmethylastemizole [cytosol] -> Desmethylastemizole [periplasm]. beta-glucuronidase reaction product export Desmethylastemizole, periplasmatic, no gene assigned.
- Desmethylastemizole [extracellular space] <-> Desmethylastemizole [periplasm]. Desmethylastemizole diffusion extracellular to periplasm, no gene assigned.
- Gemcitabine [extracellular space] <-> Gemcitabine [periplasm]. Gemcitabine diffusion extracellular to periplasm, no gene assigned.
- Gemcitabine + H2O + H+ -> 2,2-Difluorodeoxyuridine + Ammonium in the periplasm. Cytidine Deaminase (Gemcitabine), periplasmatic, no gene assigned.
- 2,2-Difluorodeoxyuridine [extracellular space] <-> 2,2-Difluorodeoxyuridine [periplasm]. 2,2-Difluorodeoxyuridine diffusion extracellular to periplasm, no gene assigned.
- glycochenodeoxycholate [extracellular space] <-> glycochenodeoxycholate [periplasm]. glycochenodeoxycholate diffusion extracellular to periplasm, no gene assigned.
- Deoxyguanosine [extracellular space] <-> Deoxyguanosine [periplasm]. Deoxyguanosine diffusion extracellular to periplasm, no gene assigned.
- Deoxyguanosine [periplasm] + H+ [periplasm] -> Deoxyguanosine [cytosol] + H+ [cytosol]. deoxyguanosine transport in via proton symport, periplasmatic, no gene assigned.
- 5,6-Dihydro-5-fluorouracil [extracellular space] <-> 5,6-Dihydro-5-fluorouracil [periplasm]. 5,6-Dihydro-5-fluorouracil diffusion extracellular to periplasm, no gene assigned.
- 5,6-Dihydro-5-fluorouracil [periplasm] <-> 5,6-Dihydro-5-fluorouracil [cytosol]. 5,6-Dihydro 5-Fluoro Uracil Transport via Faciliated Diffusion, periplasmatic, no gene assigned.
- 2,3-dihydroxicinnamic acid [extracellular space] <-> 2,3-dihydroxicinnamic acid [periplasm]. 2,3-dihydroxicinnamic acid diffusion extracellular to periplasm, no gene assigned.
- 2,3-dihydroxicinnamic acid [periplasm] + H+ [periplasm] <-> 2,3-dihydroxicinnamic acid [cytosol] + H+ [cytosol]. 2,3-dihydroxicinnamic acid transport in via proton symport reversible, periplasmatic, no gene assigned.
- 3-(2,3-Dihydroxyphenyl)propanoate [extracellular space] <-> 3-(2,3-Dihydroxyphenyl)propanoate [periplasm]. 3-(2,3-Dihydroxyphenyl)propanoate diffusion extracellular to periplasm, no gene assigned.
- 3-(2,3-Dihydroxyphenyl)propanoate [periplasm] + H+ [periplasm] <-> 3-(2,3-Dihydroxyphenyl)propanoate [cytosol] + H+ [cytosol]. 3-(2,3-Dihydroxyphenyl)propanoate transport in via proton symport reversible, periplasmatic, no gene assigned.
- Digoxin 16-Glucuronide [extracellular space] <-> Digoxin 16-Glucuronide [periplasm]. Digoxin 16-Glucuronide diffusion extracellular to periplasm, no gene assigned.
- Digoxin 16-Glucuronide [periplasm] + H+ [periplasm] -> Digoxin 16-Glucuronide [cytosol] + H+ [cytosol]. Glucuronate transport in via proton symport Digoxin 16-Glucuronide, periplasmatic, no gene assigned.
- Digoxin [cytosol] -> Digoxin [periplasm]. beta-glucuronidase reaction product export Digoxin, periplasmatic, no gene assigned.
- Digoxin [extracellular space] <-> Digoxin [periplasm]. Digoxin diffusion extracellular to periplasm, no gene assigned.
- Deoxyinosine [extracellular space] <-> Deoxyinosine [periplasm]. Deoxyinosine diffusion extracellular to periplasm, no gene assigned.
- Deoxyinosine [periplasm] + H+ [periplasm] -> Deoxyinosine [cytosol] + H+ [cytosol]. deoxyinosine transport in via proton symport, periplasmatic, no gene assigned.
- Deleobuvir Glucuronide [extracellular space] <-> Deleobuvir Glucuronide [periplasm]. Deleobuvir Glucuronide diffusion extracellular to periplasm, no gene assigned.
- Deleobuvir Glucuronide [periplasm] + H+ [periplasm] -> Deleobuvir Glucuronide [cytosol] + H+ [cytosol]. Glucuronate transport in via proton symport Deleobuvir Glucuronide, periplasmatic, no gene assigned.
- Deleobuvir [cytosol] -> Deleobuvir [periplasm]. beta-glucuronidase reaction product export Deleobuvir, periplasmatic, no gene assigned.
- Deleobuvir [extracellular space] <-> Deleobuvir [periplasm]. Deleobuvir diffusion extracellular to periplasm, no gene assigned.
- Dimethylamine [extracellular space] <-> Dimethylamine [periplasm]. Dimethylamine diffusion extracellular to periplasm, no gene assigned.
- Dimethylamine [periplasm] + H+ [periplasm] <-> Dimethylamine [cytosol] + H+ [cytosol]. Dimethylamine transport via proton symport, reversible, periplasmatic, no gene assigned.
- Dimethyl sulfoxide [extracellular space] <-> Dimethyl sulfoxide [periplasm]. Dimethyl sulfoxide diffusion extracellular to periplasm, no gene assigned.
- Dimethyl sulfide [extracellular space] <-> Dimethyl sulfide [periplasm]. Dimethyl sulfide diffusion extracellular to periplasm, no gene assigned.
- 5-O-Desmethyl Donepezil [cytosol] -> 5-O-Desmethyl Donepezil [periplasm]. beta-glucuronidase reaction product export 5-O-Desmethyl Donepezil, periplasmatic, no gene assigned.
- 5-O-Desmethyl Donepezil [extracellular space] <-> 5-O-Desmethyl Donepezil [periplasm]. 5-O-Desmethyl Donepezil diffusion extracellular to periplasm, no gene assigned.
- 6-O-Desmethyldonepezil [cytosol] -> 6-O-Desmethyldonepezil [periplasm]. beta-glucuronidase reaction product export 6-O-Desmethyldonepezil, periplasmatic, no gene assigned.
- 6-O-Desmethyldonepezil [extracellular space] <-> 6-O-Desmethyldonepezil [periplasm]. 6-O-Desmethyldonepezil diffusion extracellular to periplasm, no gene assigned.
- Donepezil Metabolite M11 [extracellular space] <-> Donepezil Metabolite M11 [periplasm]. Donepezil Metabolite M11 diffusion extracellular to periplasm, no gene assigned.
- Donepezil Metabolite M11 [periplasm] + H+ [periplasm] -> Donepezil Metabolite M11 [cytosol] + H+ [cytosol]. Glucuronate transport in via proton symport Donepezil Metabolite M11, periplasmatic, no gene assigned.
- Donepezil Metabolite M12 [extracellular space] <-> Donepezil Metabolite M12 [periplasm]. Donepezil Metabolite M12 diffusion extracellular to periplasm, no gene assigned.
- Donepezil Metabolite M12 [periplasm] + H+ [periplasm] -> Donepezil Metabolite M12 [cytosol] + H+ [cytosol]. Glucuronate transport in via proton symport Donepezil Metabolite M12, periplasmatic, no gene assigned.
- Donepezil Metabolite M13 [extracellular space] <-> Donepezil Metabolite M13 [periplasm]. Donepezil Metabolite M13 diffusion extracellular to periplasm, no gene assigned.
- Donepezil Metabolite M13 [periplasm] + H+ [periplasm] -> Donepezil Metabolite M13 [cytosol] + H+ [cytosol]. Glucuronate transport in via proton symport Donepezil Metabolite M13, periplasmatic, no gene assigned.
- Donepezil Metabolite M14 [extracellular space] <-> Donepezil Metabolite M14 [periplasm]. Donepezil Metabolite M14 diffusion extracellular to periplasm, no gene assigned.
- Donepezil Metabolite M14 [periplasm] + H+ [periplasm] -> Donepezil Metabolite M14 [cytosol] + H+ [cytosol]. Glucuronate transport in via proton symport Donepezil Metabolite M14, periplasmatic, no gene assigned.
- Donepezil Metabolite M9 [cytosol] -> Donepezil Metabolite M9 [periplasm]. beta-glucuronidase reaction product export Donepezil Metabolite M9, periplasmatic, no gene assigned.
- Donepezil Metabolite M9 [extracellular space] <-> Donepezil Metabolite M9 [periplasm]. Donepezil Metabolite M9 diffusion extracellular to periplasm, no gene assigned.
- Etravarine Dihydroxylated Glucuronide [extracellular space] <-> Etravarine Dihydroxylated Glucuronide [periplasm]. Etravarine Dihydroxylated Glucuronide diffusion extracellular to periplasm, no gene assigned.
- Etravarine Dihydroxylated Glucuronide [periplasm] + H+ [periplasm] -> Etravarine Dihydroxylated Glucuronide [cytosol] + H+ [cytosol]. Glucuronate transport in via proton symport Etravarine Dihydroxylated Glucuronide, periplasmatic, no gene assigned.
- Etravarine Dihydroxylated (M4, M5, M6) [cytosol] -> Etravarine Dihydroxylated (M4, M5, M6) [periplasm]. beta-glucuronidase reaction product export Etravarine Dihydroxylated (M4  M5  M6), periplasmatic, no gene assigned.
- Etravarine Dihydroxylated (M4, M5, M6) [extracellular space] <-> Etravarine Dihydroxylated (M4, M5, M6) [periplasm]. Etravarine Dihydroxylated (M4, M5, M6) diffusion extracellular to periplasm, no gene assigned.
- Dihydroxyvoriconazole Glucuronide [extracellular space] <-> Dihydroxyvoriconazole Glucuronide [periplasm]. Dihydroxyvoriconazole Glucuronide diffusion extracellular to periplasm, no gene assigned.
- Dihydroxyvoriconazole Glucuronide [periplasm] + H+ [periplasm] -> Dihydroxyvoriconazole Glucuronide [cytosol] + H+ [cytosol]. Glucuronate transport in via proton symport Dihydroxyvoriconazole Glucuronide, periplasmatic, no gene assigned.
- Dihydroxyvoriconazole [cytosol] -> Dihydroxyvoriconazole [periplasm]. beta-glucuronidase reaction product export Dihydroxyvoriconazole, periplasmatic, no gene assigned.
- Dihydroxyvoriconazole [extracellular space] <-> Dihydroxyvoriconazole [periplasm]. Dihydroxyvoriconazole diffusion extracellular to periplasm, no gene assigned.
- 2-deoxy-D-ribose [extracellular space] <-> 2-deoxy-D-ribose [periplasm]. 2-deoxy-D-ribose diffusion extracellular to periplasm, no gene assigned.
- ATP [cytosol] + 2-deoxy-D-ribose [periplasm] + H2O [cytosol] -> ADP [cytosol] + 2-deoxy-D-ribose [cytosol] + H+ [cytosol] + phosphate [cytosol]. Deoxyribose transport via ABC system, periplasmatic, no gene assigned.
- Deoxyuridine [extracellular space] <-> Deoxyuridine [periplasm]. Deoxyuridine diffusion extracellular to periplasm, no gene assigned.
- Deoxyuridine [periplasm] + H+ [periplasm] -> Deoxyuridine [cytosol] + H+ [cytosol]. deoxyuridine transport in via proton symport, periplasmatic, no gene assigned.
- Dextrorphan O-Glucuronide [extracellular space] <-> Dextrorphan O-Glucuronide [periplasm]. Dextrorphan O-Glucuronide diffusion extracellular to periplasm, no gene assigned.
- Dextrorphan O-Glucuronide [periplasm] + H+ [periplasm] -> Dextrorphan O-Glucuronide [cytosol] + H+ [cytosol]. Glucuronate transport in via proton symport Dextrorphan O-Glucuronide, periplasmatic, no gene assigned.
- Dextrorphan [cytosol] -> Dextrorphan [periplasm]. beta-glucuronidase reaction product export Dextrorphan, periplasmatic, no gene assigned.
- Dextrorphan [extracellular space] <-> Dextrorphan [periplasm]. Dextrorphan diffusion extracellular to periplasm, no gene assigned.
- Efavirenz Glucuronide [extracellular space] <-> Efavirenz Glucuronide [periplasm]. Efavirenz Glucuronide diffusion extracellular to periplasm, no gene assigned.
- Efavirenz Glucuronide [periplasm] + H+ [periplasm] -> Efavirenz Glucuronide [cytosol] + H+ [cytosol]. Glucuronate transport in via proton symport Efavirenz Glucuronide, periplasmatic, no gene assigned.
- Efavirenz [cytosol] -> Efavirenz [periplasm]. beta-glucuronidase reaction product export Efavirenz, periplasmatic, no gene assigned.
- Efavirenz [extracellular space] <-> Efavirenz [periplasm]. Efavirenz diffusion extracellular to periplasm, no gene assigned.
- Eltrombopag Glucuronide (M2) [extracellular space] <-> Eltrombopag Glucuronide (M2) [periplasm]. Eltrombopag Glucuronide (M2) diffusion extracellular to periplasm, no gene assigned.
- Eltrombopag Glucuronide (M2) [periplasm] + H+ [periplasm] -> Eltrombopag Glucuronide (M2) [cytosol] + H+ [cytosol]. Glucuronate transport in via proton symport Eltrombopag Glucuronide (M2), periplasmatic, no gene assigned.
- Eltrombopag M3 (Glucuronide Conjugate) [extracellular space] <-> Eltrombopag M3 (Glucuronide Conjugate) [periplasm]. Eltrombopag M3 (Glucuronide Conjugate) diffusion extracellular to periplasm, no gene assigned.
- Eltrombopag M3 (Glucuronide Conjugate) [periplasm] + H+ [periplasm] -> Eltrombopag M3 (Glucuronide Conjugate) [cytosol] + H+ [cytosol]. Glucuronate transport in via proton symport Eltrombopag M3 (Glucuronide Conjugate), periplasmatic, no gene assigned.
- Eltrombopag M4 (Glucuronide Conjugate) [extracellular space] <-> Eltrombopag M4 (Glucuronide Conjugate) [periplasm]. Eltrombopag M4 (Glucuronide Conjugate) diffusion extracellular to periplasm, no gene assigned.
- Eltrombopag M4 (Glucuronide Conjugate) [periplasm] + H+ [periplasm] -> Eltrombopag M4 (Glucuronide Conjugate) [cytosol] + H+ [cytosol]. Glucuronate transport in via proton symport Eltrombopag M4 (Glucuronide Conjugate), periplasmatic, no gene assigned.
- Eltrombopag [cytosol] -> Eltrombopag [periplasm]. beta-glucuronidase reaction product export Eltrombopag, periplasmatic, no gene assigned.
- Eltrombopag [extracellular space] <-> Eltrombopag [periplasm]. Eltrombopag diffusion extracellular to periplasm, no gene assigned.
- 17beta-estradiol 3-glucosiduronic acid [extracellular space] <-> 17beta-estradiol 3-glucosiduronic acid [periplasm]. 17beta-estradiol 3-glucosiduronic acid diffusion extracellular to periplasm, no gene assigned.
- 17beta-estradiol 3-glucosiduronic acid [periplasm] + H+ [periplasm] -> 17beta-estradiol 3-glucosiduronic acid [cytosol] + H+ [cytosol]. Glucuronate transport in via proton symport estradiol-17-glucuronide, periplasmatic, no gene assigned.
- Estradiol c [cytosol] -> Estradiol c [periplasm]. beta-glucuronidase reaction product export estradiol, periplasmatic, no gene assigned.
- Estradiol c [extracellular space] <-> Estradiol c [periplasm]. estradiol diffusion extracellular to periplasm, no gene assigned.
- 16-Glucuronide-estriol [extracellular space] <-> 16-Glucuronide-estriol [periplasm]. 16-Glucuronide-estriol diffusion extracellular to periplasm, no gene assigned.
- 16-Glucuronide-estriol [periplasm] + H+ [periplasm] -> 16-Glucuronide-estriol [cytosol] + H+ [cytosol]. Glucuronate transport in via proton symport estriol-16-glucuronide, periplasmatic, no gene assigned.
- Estriol c [cytosol] -> Estriol c [periplasm]. beta-glucuronidase reaction product export estriol, periplasmatic, no gene assigned.
- Estriol c [extracellular space] <-> Estriol c [periplasm]. estriol diffusion extracellular to periplasm, no gene assigned.
- estrone 3-glucosiduronic acid [extracellular space] <-> estrone 3-glucosiduronic acid [periplasm]. estrone 3-glucosiduronic acid diffusion extracellular to periplasm, no gene assigned.
- estrone 3-glucosiduronic acid [periplasm] + H+ [periplasm] -> estrone 3-glucosiduronic acid [cytosol] + H+ [cytosol]. Glucuronate transport in via proton symport Estrone-3-glucuronide, periplasmatic, no gene assigned.
- Estrone cytosol [extracellular space] <-> Estrone cytosol [periplasm]. estrone diffusion extracellular to periplasm, no gene assigned.
- Estrone cytosol [cytosol] -> Estrone cytosol [periplasm]. beta-glucuronidase reaction product export estrone, periplasmatic, no gene assigned.
- Ethanolamine [extracellular space] <-> Ethanolamine [periplasm]. etha[c] diffusion extracellular to periplasm, no gene assigned.
- Ethanolamine [periplasm] + H+ [periplasm] -> Ethanolamine [cytosol] + H+ [cytosol]. Ethanolamine transport in via proton symport, periplasmatic, no gene assigned.
- ethanesulfonate [extracellular space] <-> ethanesulfonate [periplasm]. ethanesulfonate diffusion extracellular to periplasm, no gene assigned.
- ATP [cytosol] + ethanesulfonate [periplasm] + H2O [cytosol] -> ADP [cytosol] + ethanesulfonate [cytosol] + H+ [cytosol] + phosphate [cytosol]. ethanesulfonate transport via ABC system, periplasmatic, no gene assigned.
- Ethanol [extracellular space] <-> Ethanol [periplasm]. ethanol diffusion extracellular to periplasm, no gene assigned.
- Ethanol [periplasm] + H+ [periplasm] <-> Ethanol [cytosol] + H+ [cytosol]. ethanol reversible transport via proton symport, periplasmatic, no gene assigned.
- Ezetimibe Glucuronide [extracellular space] <-> Ezetimibe Glucuronide [periplasm]. Ezetimibe Glucuronide diffusion extracellular to periplasm, no gene assigned.
- Ezetimibe Glucuronide [periplasm] + H+ [periplasm] -> Ezetimibe Glucuronide [cytosol] + H+ [cytosol]. Glucuronate transport in via proton symport Ezetimibe Glucuronide, periplasmatic, no gene assigned.
- Ezetimibe [cytosol] -> Ezetimibe [periplasm]. beta-glucuronidase reaction product export Ezetimibe, periplasmatic, no gene assigned.
- Ezetimibe [extracellular space] <-> Ezetimibe [periplasm]. Ezetimibe diffusion extracellular to periplasm, no gene assigned.
- formaldehyde [extracellular space] <-> formaldehyde [periplasm]. formaldehyde diffusion extracellular to periplasm, no gene assigned.
- formaldehyde [periplasm] <-> formaldehyde [cytosol]. Free Diffusion, periplasmatic, no gene assigned.
- 5-Fluorocytosine [extracellular space] <-> 5-Fluorocytosine [periplasm]. 5-Fluorocytosine diffusion extracellular to periplasm, no gene assigned.
- 5-Fluorocytosine [periplasm] <-> 5-Fluorocytosine [cytosol]. 5-fluorocytosine transport via Faciliated Diffusion, periplasmatic, no gene assigned.
- Fe2+ [extracellular space] <-> Fe2+ [periplasm]. Fe2+ diffusion extracellular to periplasm, no gene assigned.
- ATP [cytosol] + Fe2+ [periplasm] + H2O [cytosol] -> ADP [cytosol] + Fe2+ [cytosol] + H+ [cytosol] + phosphate [cytosol]. iron (II) transport via ABC system, periplasmatic, no gene assigned.
- Fe3+ [extracellular space] <-> Fe3+ [periplasm]. Fe3+ diffusion extracellular to periplasm, no gene assigned.
- ATP [cytosol] + Fe3+ [periplasm] + H2O [cytosol] -> ADP [cytosol] + Fe3+ [cytosol] + H+ [cytosol] + phosphate [cytosol]. iron (III) transport via ABC system, periplasmatic (EC 3.6.3.30), no gene assigned.
- Fe3+ [periplasm] -> Fe3+ [cytosol]. iron III transport, periplasmatic, no gene assigned.
- Ferrichrome [extracellular space] <-> Ferrichrome [periplasm]. Ferrichrome diffusion extracellular to periplasm, no gene assigned.
- ATP [cytosol] + Ferrichrome [periplasm] + H2O [cytosol] -> ADP [cytosol] + Ferrichrome [cytosol] + H+ [cytosol] + phosphate [cytosol]. Ferrichrome transport via ABC module, periplasmatic (EC 3.6.3.34), no gene assigned.
- Folate [cytosol] -> Folate [periplasm]. Folate secretion, periplasmatic, no gene assigned.
- Folate [extracellular space] <-> Folate [periplasm]. Folate diffusion extracellular to periplasm, no gene assigned.
- Formate [extracellular space] <-> Formate [periplasm]. Formate diffusion extracellular to periplasm, no gene assigned.
- Formate [periplasm] + H+ [periplasm] <-> Formate [cytosol] + H+ [cytosol]. formate transport in via proton symport, periplasmatic, no gene assigned.
- D-Fructuronate [extracellular space] <-> D-Fructuronate [periplasm]. D-Fructuronate diffusion extracellular to periplasm, no gene assigned.
- D-Fructuronate [periplasm] + H+ [periplasm] <-> D-Fructuronate [cytosol] + H+ [cytosol]. D-fructuronate transport via proton symport, reversible, periplasmatic, no gene assigned.
- D-Fructose [extracellular space] <-> D-Fructose [periplasm]. D-Fructose diffusion extracellular to periplasm, no gene assigned.
- D-Fructose [periplasm] + Phosphoenolpyruvate [cytosol] -> D-Fructose 1-phosphate [cytosol] + Pyruvate [cytosol]. D-fructose transport via PEP:Pyr PTS, periplasmatic, no gene assigned.
- L-Fucose 1-phosphate [extracellular space] <-> L-Fucose 1-phosphate [periplasm]. L-Fucose 1-phosphate diffusion extracellular to periplasm, no gene assigned.
- L-Fucose 1-phosphate [periplasm] + 2 phosphate [cytosol] <-> L-Fucose 1-phosphate [cytosol] + 2 phosphate [periplasm]. Fucose 1-phosphate transport via phosphate antiport, periplasmatic, no gene assigned.
- Fumarate [extracellular space] <-> Fumarate [periplasm]. Fumarate diffusion extracellular to periplasm, no gene assigned.
- Fumarate [periplasm] + 2 H+ [periplasm] -> Fumarate [cytosol] + 2 H+ [cytosol]. Fumarate transport via proton symport (2 H), periplasmatic, no gene assigned.
- Fumarate [cytosol] <-> Fumarate [periplasm]. Fumarate transport via diffusion, periplasmatic, no gene assigned.
- Fumarate [periplasm] + H+ [periplasm] -> Fumarate [cytosol] + H+ [cytosol]. fumarate irreversible transport via symport, periplasmatic, no gene assigned.
- fluvstatin-glucuronide [extracellular space] <-> fluvstatin-glucuronide [periplasm]. fluvstatin-glucuronide diffusion extracellular to periplasm, no gene assigned.
- fluvstatin-glucuronide [periplasm] + H+ [periplasm] -> fluvstatin-glucuronide [cytosol] + H+ [cytosol]. Glucuronate transport in via proton symport fluvstatin-glucuronide, periplasmatic, no gene assigned.
- des-isopropyl-dihydro-fluvastatin-tetranor-glucuronide [extracellular space] <-> des-isopropyl-dihydro-fluvastatin-tetranor-glucuronide [periplasm]. des-isopropyl-dihydro-fluvastatin-tetranor-glucuronide diffusion extracellular to periplasm, no gene assigned.
- des-isopropyl-dihydro-fluvastatin-tetranor-glucuronide [periplasm] + H+ [periplasm] -> des-isopropyl-dihydro-fluvastatin-tetranor-glucuronide [cytosol] + H+ [cytosol]. Glucuronate transport in via proton symport des-isopropyl-dihydro-fluvastatin-tetranor-glucuronide, periplasmatic, no gene assigned.
- des-isopropyl-dihydro-fluvastatin-tetranor [cytosol] -> des-isopropyl-dihydro-fluvastatin-tetranor [periplasm]. beta-glucuronidase reaction product export des-isopropyl-dihydro-fluvastatin-tetranor, periplasmatic, no gene assigned.
- des-isopropyl-dihydro-fluvastatin-tetranor [extracellular space] <-> des-isopropyl-dihydro-fluvastatin-tetranor [periplasm]. des-isopropyl-dihydro-fluvastatin-tetranor diffusion extracellular to periplasm, no gene assigned.
- fluvastatin [cytosol] -> fluvastatin [periplasm]. beta-glucuronidase reaction product export fluvastatin, periplasmatic, no gene assigned.
- fluvastatin [extracellular space] <-> fluvastatin [periplasm]. fluvastatin diffusion extracellular to periplasm, no gene assigned.
- D-Glucose 6-phosphate [extracellular space] <-> D-Glucose 6-phosphate [periplasm]. D-Glucose 6-phosphate diffusion extracellular to periplasm, no gene assigned.
- D-Glucose 6-phosphate [periplasm] + 2 phosphate [cytosol] -> D-Glucose 6-phosphate [cytosol] + 2 phosphate [periplasm]. Glucose-6-phosphate transport via phosphate antiport, periplasmatic, no gene assigned.
- D-Galactonate [extracellular space] <-> D-Galactonate [periplasm]. D-Galactonate diffusion extracellular to periplasm, no gene assigned.
- D-Galactonate [periplasm] + H+ [periplasm] <-> D-Galactonate [cytosol] + H+ [cytosol]. D-galactonate transport via proton symport, reversible, periplasmatic, no gene assigned.
- D-Galactarate [extracellular space] <-> D-Galactarate [periplasm]. D-Galactarate diffusion extracellular to periplasm, no gene assigned.
- D-Galactarate [periplasm] + H+ [periplasm] <-> D-Galactarate [cytosol] + H+ [cytosol]. galactarate transport in via proton symport, periplasmatic, no gene assigned.
- galactitol [extracellular space] <-> galactitol [periplasm]. galactitol diffusion extracellular to periplasm, no gene assigned.
- galactitol [periplasm] + Phosphoenolpyruvate [cytosol] -> Galactitol 1-phosphate [cytosol] + Pyruvate [cytosol]. Galactitol transport via PEP:Pyr PTS, periplasmatic, no gene assigned.
- D-Galacturonate [cytosol] + H+ [cytosol] <-> D-Galacturonate [periplasm] + H+ [periplasm]. galacturonate transport in via proton symport, periplasmatic, no gene assigned.
- D-Galacturonate [extracellular space] <-> D-Galacturonate [periplasm]. D-Galacturonate diffusion extracellular to periplasm, no gene assigned.
- D-Galactose [extracellular space] <-> D-Galactose [periplasm]. D-Galactose diffusion extracellular to periplasm, no gene assigned.
- ATP [cytosol] + D-Galactose [periplasm] + H2O [cytosol] -> ADP [cytosol] + D-Galactose [cytosol] + H+ [cytosol] + phosphate [cytosol]. D-galactose transport via ABC system, periplasmatic (EC 3.6.3.17), no gene assigned.
- D-Galactose [periplasm] <-> D-Galactose [cytosol]. Galactose Transport (Uniport), periplasmatic, no gene assigned.
- D-Galactose [periplasm] + 2 H+ [periplasm] -> D-Galactose [cytosol] + 2 H+ [cytosol]. D-Galactose Transport via Proton Symport, periplasmatic, no gene assigned.
- D-Glucosamine [extracellular space] <-> D-Glucosamine [periplasm]. D-Glucosamine diffusion extracellular to periplasm, no gene assigned.
- D-Glucosamine [periplasm] + Phosphoenolpyruvate [cytosol] -> D-Glucosamine 6-phosphate [cytosol] + Pyruvate [cytosol]. D-glucosamine transport via PEP:Pyr PTS, periplasmatic, no gene assigned.
- gamma-butyrobetaine [cytosol] -> gamma-butyrobetaine [periplasm]. gamma-butyrobetaine transport, periplasmatic, no gene assigned.
- glycocholate [extracellular space] <-> glycocholate [periplasm]. Glycocholate diffusion extracellular to periplasm, no gene assigned.
- glucuronide-conjugate of 3-methoxy-acetaminophen [extracellular space] <-> glucuronide-conjugate of 3-methoxy-acetaminophen [periplasm]. glucuronide-conjugate of 3-methoxy-acetaminophen diffusion extracellular to periplasm, no gene assigned.
- glucuronide-conjugate of 3-methoxy-acetaminophen [periplasm] + H+ [periplasm] -> glucuronide-conjugate of 3-methoxy-acetaminophen [cytosol] + H+ [cytosol]. Glucuronate transport in via proton symport glucuronide-conjugate of 3-methoxy-acetaminophen, periplasmatic, no gene assigned.
- D-gluconate [extracellular space] <-> D-gluconate [periplasm]. D-gluconate diffusion extracellular to periplasm, no gene assigned.
- D-gluconate [periplasm] + H+ [periplasm] <-> D-gluconate [cytosol] + H+ [cytosol]. D-gluconate transport via proton symport, reversible, periplasmatic, no gene assigned.
- D-glucarate(2-) [extracellular space] <-> D-glucarate(2-) [periplasm]. D-glucarate(2-) diffusion extracellular to periplasm, no gene assigned.
- D-glucarate(2-) [periplasm] + H+ [periplasm] <-> D-glucarate(2-) [cytosol] + H+ [cytosol]. glucarate transport in via proton symport, periplasmatic, no gene assigned.
- D-glucuronate [extracellular space] <-> D-glucuronate [periplasm]. D-glucuronate diffusion extracellular to periplasm, no gene assigned.
- D-glucuronate [periplasm] + H+ [periplasm] <-> D-glucuronate [cytosol] + H+ [cytosol]. glucuronate transport in via proton symport, periplasmatic, no gene assigned.
- D-glucose [extracellular space] <-> D-glucose [periplasm]. D-glucose diffusion extracellular to periplasm, no gene assigned.
- ATP [cytosol] + D-glucose [periplasm] + H2O [cytosol] -> ADP [cytosol] + D-glucose [cytosol] + H+ [cytosol] + phosphate [cytosol]. D-glucose transport via ABC system, periplasmatic (EC 3.6.3.17), no gene assigned.
- D-glucose [periplasm] + Phosphoenolpyruvate [cytosol] -> D-Glucose 6-phosphate [cytosol] + Pyruvate [cytosol]. D-glucose transport via PEP:Pyr PTS, periplasmatic, no gene assigned.
- L-glutamine [extracellular space] <-> L-glutamine [periplasm]. L-glutamine diffusion extracellular to periplasm, no gene assigned.
- ATP [cytosol] + L-glutamine [periplasm] + H2O [cytosol] -> ADP [cytosol] + L-glutamine [cytosol] + H+ [cytosol] + phosphate [cytosol]. L-glutamine transport via ABC system, periplasmatic (EC 3.6.3.21), no gene assigned.
- L-glutamine [periplasm] + H+ [periplasm] <-> L-glutamine [cytosol] + H+ [cytosol]. L-glutamine reversible transport via proton symport, periplasmatic, no gene assigned.
- Galantamine Glucuronide [extracellular space] <-> Galantamine Glucuronide [periplasm]. Galantamine Glucuronide diffusion extracellular to periplasm, no gene assigned.
- Galantamine Glucuronide [periplasm] + H+ [periplasm] -> Galantamine Glucuronide [cytosol] + H+ [cytosol]. Glucuronate transport in via proton symport Galantamine Glucuronide, periplasmatic, no gene assigned.
- Galantamine [cytosol] -> Galantamine [periplasm]. beta-glucuronidase reaction product export Galantamine, periplasmatic, no gene assigned.
- Galantamine [extracellular space] <-> Galantamine [periplasm]. Galantamine diffusion extracellular to periplasm, no gene assigned.
- L-glutamate [extracellular space] <-> L-glutamate [periplasm]. L-glutamate diffusion extracellular to periplasm, no gene assigned.
- ATP [cytosol] + L-glutamate [periplasm] + H2O [cytosol] -> ADP [cytosol] + L-glutamate [cytosol] + H+ [cytosol] + phosphate [cytosol]. L-glutamate transport via ABC system, periplasmatic (EC 3.6.3.21), no gene assigned.
- L-glutamate [periplasm] + H+ [periplasm] -> L-glutamate [cytosol] + H+ [cytosol]. L-glutamate transport in via proton symport, periplasmatic, no gene assigned.
- L-glutamate [periplasm] + Sodium [periplasm] -> L-glutamate [cytosol] + Sodium [cytosol]. Major Facilitator (Mfs) Tcdb:2.A.18.6.3, periplasmatic, no gene assigned.

Subsystem: Transport, periplasmatic